One subsystem of AGORA2 Staphylococcus epidermidis SK135, a genome-scale metabolic model of Staphylococcus epidermidis SK135, version 2.01: 16 reactions and 29 genes.

- ADP + beta-L-Aldose 1-phosphate <=> ADP-aldose + hydrogenphosphate in the cytosol. ADP:alpha-D-aldose-1-phosphate adenylyltransferase, encoded by WP_002438012.1.
- Amide + Water <=> R total + Ammonium in the cytosol. Amide hydrolase, encoded by (HMPREF0797_RS00425 or WP_002456042.1 or HMPREF0797_RS00915 or HMPREF0797_RS08490) or (WP_001830433.1 or HMPREF0797_RS11110 or HMPREF0797_RS09260) or EQW00_RS07275.
- L-arginine + Glyceraldehyde 3-phosphate <=> proton + L-N2-(2-Carboxyethyl)arginine + hydrogenphosphate in the cytosol. D-Glyceraldehyde 3-phosphate phosphatase, encoded by EQW00_RS04090 or WP_002456243.1 or HMPREF0797_RS01965 or HMPREF0797_RS01845.
- Carbon dioxide + Water <=> proton + Bicarbonate in the cytosol. Carboxylic Acid Dissociation (EC 4.2.1.1), no gene assigned. MetaNetX MNXR2856.
- tRNA-Containing-N7-Methylguanine + S-Adenosyl-L-homocysteine + proton <=> tRNA-Guanine + S-Adenosyl-L-methionine in the cytosol. S-Adenosyl-L-Methionine:tRNA Guanine N7-Methyltransferase; (EC 2.1.1.33), encoded by WP_002438205.1. Rhea 42711; KEGG R00600.
- Peptide-2-[3-Carboxy-3-(Methylammonio)Propyl]-L-Histidine + S-Adenosyl-L-homocysteine + proton <=> Peptide-2-(3-Carboxy-3-Aminopropyl)-L-Histidine + S-Adenosyl-L-methionine in the cytosol. S-Adenosyl-L-Methionine:2- (3-Carboxy-3-Aminopropyl)-L-Histidine Methyltransferase (EC 2.1.1.98), encoded by gcvT. Rhea 36422; KEGG R04481.
- 2-Hydroxymethylnaphthalene + Nicotinamide adenine dinucleotide <=> 2-Naphthaldehyde + proton + Nicotinamide adenine dinucleotide - reduced in the cytosol. alcohol:NAD+ oxidoreductase, encoded by HMPREF0797_RS09400 or WP_001829310.1 or HMPREF0797_RS05810 or EQW00_RS02195.
- 1-Hydroxymethylnaphthalene + Nicotinamide adenine dinucleotide <=> 1-Naphthaldehyde + proton + Nicotinamide adenine dinucleotide - reduced in the cytosol. alcohol:NAD+ oxidoreductase, encoded by EQW00_RS02195 or HMPREF0797_RS05810 or WP_001829310.1 or HMPREF0797_RS09400.
- Primary alcohol + Nicotinamide adenine dinucleotide <=> Aldehyde + proton + Nicotinamide adenine dinucleotide - reduced in the cytosol. primary_alcohol:NAD+ oxidoreductase, encoded by EQW00_RS02195 or HMPREF0797_RS05810 or WP_001829310.1 or HMPREF0797_RS09400.
- 2-Oxocarboxylate + proton <=> Aldehyde + Carbon dioxide in the cytosol. 2-Oxo-acid carboxy-lyase, encoded by WP_002437948.1 or HMPREF0797_RS00380.
- [Acetyl-CoA carboxylase] phosphate + Water <=> [Acetyl-CoA carboxylase] + proton + hydrogenphosphate in the cytosol. [Acetyl-CoA carboxylase] phosphate phosphohydrolase, encoded by EQW00_RS04890 or WP_001829939.1.
- Hydrogen peroxide + methanol => formaldehyde + 2 Water in the cytosol. Peroxidase (Multiple Substrates) (EC 1.11.1.21, 1.11.1.6, 1.11.1.7), encoded by HMPREF0797_RS03155 or WP_002439632.1. Rhea 30694; KEGG R00602; MetaNetX MNXR103159.
- D-Amino acid + proton + Pyruvate <=> 2-Oxocarboxylate + D-alanine in the cytosol. D-Amino acid:pyruvate aminotransferase, encoded by dat.
- Secondary alcohol + Nicotinamide adenine dinucleotide <=> proton + Ketone + Nicotinamide adenine dinucleotide - reduced in the cytosol. Secondary_alcohol:NAD+ oxidoreductase, encoded by EQW00_RS02195 or HMPREF0797_RS05810 or WP_001829310.1 or HMPREF0797_RS09400.
- D-tagatofuranose 6-phosphate(2-) + CTP <=> D-tagatofuranose 1,6-bisphosphate(4-) + CDP + proton in the cytosol. CTP:D-Tagatose 6-Phosphate 1-Phosphotransferase, encoded by HMPREF0797_RS09145 or WP_002456016.1 or HMPREF0797_RS09150. MetaNetX MNXR105355.
- D-tagatofuranose 6-phosphate(2-) + ITP(3-) <=> D-tagatofuranose 1,6-bisphosphate(4-) + proton + IDP(3-) in the cytosol. ITP:D-Tagatose 6-Phosphate 1-Phosphotransferase, encoded by HMPREF0797_RS09145 or WP_002456016.1 or HMPREF0797_RS09150. MetaNetX MNXR105356.

Subsystem: Miscellaneous